One subsystem of Path2Models BMID000000140905, a genome-scale metabolic model of Homo sapiens: 4 reactions and 15 genes.
The model assigns no subsystems; reactions are grouped by the KEGG pathway of their KEGG reaction, so a group may be only a fragment of its pathway. Arrows are two-way because the pipeline did not curate directions.

1. Testosterone:NADP+ 17-oxidoreductase, EC 1.1.1.239, 1.1.1.51, 1.1.1.62, 1.1.1.63, 1.1.1.64
   H(+) + androstenedione + NADPH ⇌ testosterone + NADP(+)  (intracellular)
   Genes: HSD17B3 or AKR1C3 or HSD17B2 or HSD17B8 or HSD17B6 or MetaCyc_HS01540_MONOMER or MetaCyc_HS03154_MONOMER or MetaCyc_HS03575_MONOMER or MetaCyc_HS05604_MONOMER or MetaCyc_HS05461_MONOMER or MetaCyc_HS03054_MONOMER

2. Testosterone:NAD+ 17-oxidoreductase, EC 1.1.1.239, 1.1.1.51, 1.1.1.62, 1.1.1.63
   H(+) + NADH(2-) + androstenedione ⇌ testosterone + NAD(+)  (intracellular)
   Genes: HSD17B2 or HSD17B8 or HSD17B6 or HSD17B3 or MetaCyc_HS11363_MONOMER or MetaCyc_HS03054_MONOMER or MetaCyc_HS03575_MONOMER or MetaCyc_HS01540_MONOMER or MetaCyc_HS00440_MONOMER

3. dehydroepiandrosterone:NAD+ oxidoreductase, EC 1.1.1.145, 1.1.1.51
   H(+) + NADH(2-) + 5-androstene-3,17-dione ⇌ dehydroepiandrosterone + NAD(+)  (intracellular)
   Genes: MetaCyc_HS08829_MONOMER or MetaCyc_HS10943_MONOMER

4. 5-androstene-3,17-dione delta5-delta4-isomerase, EC 5.3.3.1
   androstenedione ⇌ 5-androstene-3,17-dione  (intracellular)
   Genes: MetaCyc_HS10943_MONOMER or MetaCyc_HS08829_MONOMER

Genes: HSD17B3, AKR1C3, HSD17B2, HSD17B8, HSD17B6, MetaCyc_HS01540_MONOMER, MetaCyc_HS03154_MONOMER, MetaCyc_HS03575_MONOMER, MetaCyc_HS05604_MONOMER, MetaCyc_HS05461_MONOMER, MetaCyc_HS03054_MONOMER, MetaCyc_HS11363_MONOMER, MetaCyc_HS00440_MONOMER, MetaCyc_HS10943_MONOMER, MetaCyc_HS08829_MONOMER

Subsystem: Steroid degradation